The Consensus Genome-Scale Metabolic Model of Yeast (SysBioChalmers/workshops): Reactions with no subsystem (part 10 of 10)
Organism: Saccharomyces cerevisiae S288C
1869 reactions and 389 genes.

reaction | equation | compartment | EC | gene rule | PMID
r_4223: 3-Hydroxy-2-methylpropanoyl-CoA hydrolase | H2O + 3-hydroxy-2-methylpropanoyl-CoA <=> CoA + H+ + 3-hydroxy-2-methylpropanoate | mitochondrion | 3.1.2.4 | EHD3 | -
r_4224: Sodium transport ATPase 5 (EC 3.6.3.7) | ATP [cytoplasm] + H2O [cytoplasm] + sodium [cytoplasm] => ADP [cytoplasm] + H+ [cytoplasm] + phosphate [cytoplasm] + sodium [extracellular] | several | 3.6.3.7 | ENA5 or ENA2 or ENA1 | -
r_4225: Broad-range acid phosphatase DET1 (EC 3.1.3.-) (Decreased ergosterol transport protein 1) | ATP [cytoplasm] + H2O [cytoplasm] + sterols [extracellular] <=> ADP [cytoplasm] + H+ [cytoplasm] + phosphate [cytoplasm] + sterols [cytoplasm] | several | 3.1.3.- | DET1 or YOL075C | -
r_4227: 2-phenylacetamide amidohydrolase | H2O + 2-Phenylacetamide <=> ammonium + phenylacetic acid | cytoplasm | 3.5.1.4 | AMD2 | -
r_4568: R06790 | H+ + phenylacetic acid => 4-hydroxyphenyl acetate | cytoplasm | - | - | -
r_4228: Indole-3-acetamide amidohydrolase | H2O + (Indol-3-yl)acetamide <=> ammonium + indole-3-acetate | cytoplasm | 3.5.1.4 | AMD2 | -
r_1846: indole-3-acetate transport | indole-3-acetate [cytoplasm] <=> indole-3-acetate [mitochondrion] | several | - | - | -
r_4229: Monocarboxylic acid amide amidohydrolase | H2O + Monocarboxylic acid amide <=> ammonium + Carboxylate | cytoplasm | 3.5.1.4 | AMD2 | -
r_4230: Probable amidase (EC 3.5.1.4) | ammonium + Acrylic acid <=> H2O + Acrylamide | cytoplasm | 3.5.1.4 | AMD2 | -
r_4231: Acylamide aminohydrolase | H2O + Benzamide <=> ammonium + Benzoate | cytoplasm | 3.5.1.4 | AMD2 | -
r_4234: Phosphatidylinositol N-acetylglucosaminyltransferase subunit GPI19 (GPI-GlcNAc transferase complex subunit GPI19) (GPI-GnT subunit GPI19) (EC 2.4.1.198) | UDP-N-acetyl-alpha-D-glucosamine + 1-phosphatidyl-1D-myo-inositol <=> H+ + UDP + G00143 | endoplasmic reticulum | 2.4.1.198 | GPI19 and GPI1 and GPI15 and GPI2 and SPT14 and ERI1 | -
r_4243: Alpha-1,3/1,6-mannosyltransferase ALG2 (EC 2.4.1.132) (EC 2.4.1.257) (Asparagine-linked glycosylation protein 2) (GDP-Man:Man(1)GlcNAc(2)-PP-Dol alpha-1,3-mannosyltransferase) (GDP-Man:Man(1)GlcNAc(2)-PP-dolichol mannosyltransferase) (GDP-Man:Man(2)GlcNAc(2)-PP-Dol alpha-1,6-mannosyltransferase) | GDP-alpha-D-mannose + G00003 <=> H+ + GDP + G00004 | endoplasmic reticulum | 2.4.1.132, 2.4.1.257 | ALG2 | -
r_4244: GDP-D-mannose:D-Man-alpha-(1->3)-D-Man-beta-(1->4)-D-GlcNAc-beta-(1->4)-D-GlcNAc-diphosphodolichol alpha-6-mannosyltransferase | GDP-alpha-D-mannose + G00004 <=> H+ + GDP + G00005 | endoplasmic reticulum | 2.4.1.132, 2.4.1.257 | ALG2 | -
r_4310: GDP-mannose:glycolipid 1,2-alpha-D-mannosyltransferase | 2 GDP-alpha-D-mannose + G00005 <=> 2 H+ + 2 GDP + G10526 | endoplasmic reticulum | 2.4.1.131 | ALG11 | -
r_4311: GDP-mannose:glycolipid 1,2-alpha-D-mannosyltransferase | 2 GDP-alpha-D-mannose + G10526 <=> 2 H+ + 2 GDP + G00006 | endoplasmic reticulum | 2.4.1.131 | ALG11 | -
r_4245: 2-O-(6-phospho-alpha-D-mannosyl)-D-glycerate 6-phosphomannohydrolase | H2O + 2-O-(6-phospho-alpha-D-mannosyl)-D-glycerate => D-mannose 6-phosphate + D-Glycerate | vacuole | 3.2.1.24 | AMS1 | -
r_4246: Alpha-mannosidase (EC 3.2.1.24) (Alpha-D-mannoside mannohydrolase) | H2O + alpha-D-mannoside => alpha-D-mannopyranose + non glycosylated sugar acceptor | vacuole | 3.2.1.24 | AMS1 | -
r_4249: O3-acetyl-L-serine:hydrogen-sulfide 2-amino-2-carboxyethyltransferase; O3-acetyl-L-serine acetate-lyase (adding hydrogen sulfide) | O-acetyl-L-serine + hydrogen sulfide <=> acetate + L-cysteine | mitochondrion | 2.5.1.47 | MCY1 | -
r_4173: L-cysteine:sulfur-acceptor sulfurtransferase | (sulfur carrier)-H + L-cysteine <=> L-alanine + (sulfur carrier)-SH | mitochondrion | 2.8.1.7 | NFS1 | -
r_1874: L-alanine transport | L-alanine [mitochondrion] => L-alanine [cytoplasm] | several | - | - | -
r_4254: nitric oxide, NADPH2:oxygen oxidoreductase | NADH + 2 oxygen + 2 nitric oxide => H+ + NAD + 2 nitrate | cytoplasm | 1.14.12.17 | YHB1 | -
r_4255: Flavohemoprotein (EC 1.14.12.17) (Flavohemoglobin) (Hemoglobin-like protein) (Nitric oxide dioxygenase) (NO oxygenase) (NOD) | NADPH + 2 oxygen + 2 nitric oxide => H+ + NADP(+) + 2 nitrate | cytoplasm | 1.14.12.17 | YHB1 | -
r_4256: Putative lipoate-protein ligase A (EC 6.3.1.20) (Altered inheritance rate of mitochondria protein 22) | ATP + H+ + (R)-Lipoate => diphosphate + Lipoyl-AMP | cytoplasm | 6.3.1.20 | AIM22 | -
r_4258: [lipoyl-carrier protein]-L-lysine:lipoate ligase (AMP-forming) | ATP + (R)-Lipoate + Apoprotein => AMP + diphosphate + Protein N6-(lipoyl)lysine | cytoplasm | 6.3.1.20 | AIM22 | -
r_4265: nucleoside-triphosphate diphosphohydrolase | H2O + ribonucleoside 5'-triphosphate => diphosphate + H+ + ribonucleoside 5'-phosphate | cytoplasm | 3.6.1.9 | HAM1 | -
r_4269: Inosine triphosphate pyrophosphatase (ITPase) (Inosine triphosphatase) (EC 3.6.1.9) (Hydroxylaminopurine sensitivity protein 1) (Non-canonical purine NTP pyrophosphatase) (Non-standard purine NTP pyrophosphatase) (Nucleoside-triphosphate diphosphatase) (Nucleoside-triphosphate pyrophosphatase) (NTPase) | H2O + 2'-deoxyribonucleoside 5'-triphosphate <=> diphosphate + H+ + 2'-deoxyribonucleoside 5'-phosphate | cytoplasm | 3.6.1.9 | HAM1 | -
r_4270: superoxide:superoxide oxidoreductase | 2 H+ + 2 superoxide <=> hydrogen peroxide + oxygen | cytoplasm | 1.15.1.1 | SOD1 | -
r_4277: acyl-CoA:sn-glycerol-3-phosphate 1-O-acyltransferase | Acyl-CoA + 1-acyl-sn-glycerol 3-phosphate <=> CoA + 1,2-diacyl-sn-glycerol 3-phosphate | endoplasmic reticulum | 2.3.1.51 | ICT1 or LOA1 | -
r_4278: diphthine:ammonia ligase (AMP-forming) | ammonium + ATP + Peptide diphthine => AMP + diphosphate + H+ + Peptide diphthamide | cytoplasm | 6.3.1.14 | DPH6 | -
r_4279: 8-oxo-dGTP diphosphohydrolase | H+ + H2O + 8-oxo-dGTP <=> diphosphate + 8-oxo-dGMP | peroxisome | 3.6.1.55 | PCD1 | -
r_4284: ATP:beta-D-glucose 6-phosphotransferase | ATP + beta-D-Glucose => ADP + H+ + beta-D-Glucose 6-phosphate | cytoplasm | 2.7.1.1 | NGK1 | -
r_4287: ATP:D-fructose 6-phosphotransferase | ATP + beta-D-Fructose => ADP + H+ + beta-D-Fructose 6-phosphate | cytoplasm | 2.7.1.1 | NGK1 | -
r_4291: D-Glyceraldehyde:NAD+ oxidoreductase | D-glyceraldehyde + H2O + NAD <=> 2 H+ + NADH + D-Glycerate | cytoplasm | 1.2.1.3 | HFD1 | -
r_4294: Indole-3-acetaldehyde:NAD+ oxidoreductase | H2O + indol-3-ylacetaldehyde + NAD => 2 H+ + indole-3-acetate + NADH | cytoplasm | 1.2.1.3 | HFD1 | -
r_4295: 2-Propyn-1-al:NAD+ oxidoreductase | H2O + NAD + 2-Propynal <=> 2 H+ + NADH + Propynoate | cytoplasm | 1.2.1.3 | HFD1 | -
r_4296: D-Glucuronolactone:NAD+ oxidoreductase | 2 H2O + NAD + D-Glucuronolactone <=> 3 H+ + NADH + D-Glucarate | cytoplasm | 1.2.1.3 | HFD1 | -
r_4297: 4-Trimethylammoniobutanal:NAD+ 1-oxidoreductase; 4-Trimethylammoniobutanal:NAD+ oxidoreductase | H2O + NAD + 4-Trimethylammoniobutanal <=> H+ + NADH + 4-Trimethylammoniobutanoate | cytoplasm | 1.2.1.3 | HFD1 | -
r_4298: (S)-Methylmalonate semialdehyde:NAD+ oxidoreductase | H2O + NAD + (S)-Methylmalonate semialdehyde <=> 2 H+ + NADH + Methylmalonate | cytoplasm | 1.2.1.3 | HFD1 | -
r_4299: Imidazole acetaldehyde:NAD+ oxidoreductase | H2O + NAD + Imidazole-4-acetaldehyde <=> H+ + NADH + Imidazole-4-acetate | cytoplasm | 1.2.1.3 | HFD1 | -
r_4300: 3alpha,7alpha-Dihydroxy-5beta-cholestan-26-al:NAD+ oxidoreductase | H2O + NAD + 3alpha,7alpha-Dihydroxy-5beta-cholestan-26-al <=> 2 H+ + NADH + 3alpha,7alpha-Dihydroxy-5beta-cholestanate | cytoplasm | 1.2.1.3 | HFD1 | -
r_4301: 5-Hydroxyindoleacetaldehyde:NAD+ oxidoreductase | H2O + NAD + 5-Hydroxyindoleacetaldehyde <=> H+ + NADH + 5-Hydroxyindoleacetate | cytoplasm | 1.2.1.3 | HFD1 | -
r_4302: N4-Acetylaminobutanal:NAD+ oxidoreductase | H2O + NAD + N4-Acetylaminobutanal <=> 2 H+ + NADH + 4-Acetamidobutanoate | cytoplasm | 1.2.1.3 | HFD1 | -
r_4303: Fatty aldehyde dehydrogenase HFD1 (EC 1.2.1.3) | H2O + trans-3-Chloroallyl aldehyde <=> 2 H+ + trans-3-Chloroacrylic acid | cytoplasm | 1.2.1.3 | HFD1 | -
r_4304: Fatty aldehyde dehydrogenase HFD1 (EC 1.2.1.3) | H2O + cis-3-Chloroallyl aldehyde <=> 2 H+ + cis-3-Chloroacrylic acid | cytoplasm | 1.2.1.3 | HFD1 | -
r_4305: Chloroacetaldehyde:NAD+ oxidoreductase | H2O + NAD + Chloroacetaldehyde <=> H+ + NADH + Chloroacetic acid | cytoplasm | 1.2.1.3 | HFD1 | -
r_4306: Aldehyde:NAD+ oxidoreductase | H2O + NAD + Perillyl aldehyde <=> H+ + NADH + Perillic acid | cytoplasm | 1.2.1.3 | HFD1 | -
r_4307: farnesal:NAD+ oxidoreductase | H2O + NAD + 2-trans,6-trans-Farnesal <=> H+ + NADH + Farnesoic acid | cytoplasm | 1.2.1.3 | HFD1 | -
r_4308: Probable phospholipid-transporting ATPase DNF3 (EC 3.6.3.1) (Aminophospholipid translocase) (APT) (Phospholipid translocase) (PLT) | H2O [endoplasmic reticulum membrane] + ATP [endoplasmic reticulum membrane] + phospholipid [endoplasmic reticulum membrane] => H+ [endoplasmic reticulum membrane] + phosphate [endoplasmic reticulum membrane] + phospholipid [Golgi membrane] + ADP [endoplasmic reticulum membrane] | several | 3.6.3.1 | DNF3 | -
r_4309: Putative esterase YMR210W (EC 3.1.1.-) | H2O + 1-oleoyl-sn-glycerol => glycerol + H+ + oleate | cytoplasm | 3.1.1.- | MGL2 | -
r_4325: Iron sulfur cluster assembly protein 2, mitochondrial (Iron sulfur cluster scaffold protein 2) | S-sulfanyl-[L-cysteine desulfurase] + [disordered-form [Fe-S] cluster scaffold protein] => S-sulfanyl-[cysteine desulfurase]-[disordered-form scaffold protein] complex | mitochondrion | - | ISU2 or ISU1 | -
r_4326: thiosulfate:cyanide sulfurtranserase | hydrogen cyanide + thiosulfate <=> H+ + sulphite + thiocyanate | mitochondrion | 2.8.1.1, 2.8.1.- | TUM1 or RDL1 or RDL2 | -
r_4331: [1,4-(N-Acetyl-beta-D-glucosaminyl)]n glycanohydrolase | chitin + H2O <=> N-Acetyl-D-glucosamine | cytoplasm | 3.2.1.14 | CTS2 or CTS1 | -
r_4333: Polyphosphate phosphohydrolase | H2O + polyphosphate <=> H+ + 2 phosphate | cytoplasm | 3.6.1.10, 3.6.1.-, 3.6.1.11 | PPX1 or PPN1 | -
r_4337: Iron-sulfur clusters transporter ATM1, mitochondrial | ATP [mitochondrion] + H2O [mitochondrion] + porphyrin [mitochondrion] <=> ADP [mitochondrion] + H+ [mitochondrion] + phosphate [mitochondrion] + porphyrin [cytoplasm] | several | - | ATM1 | -
r_4339: UDP-N-acetylglucosamine transporter YEA4 | UDP-N-acetyl-alpha-D-glucosamine [endoplasmic reticulum] <=> UDP-N-acetyl-alpha-D-glucosamine [Golgi] | several | - | YEA4 | -
r_4341: glycerol 2-phosphate(2-) transport | glycerol 2-phosphate(2-) [extracellular] <=> glycerol 2-phosphate(2-) [cytoplasm] | several | - | - | -
r_4342: Glycerol-2-phosphate phosphohydrolase | H2O + glycerol 2-phosphate(2-) => glycerol + phosphate | cytoplasm | 3.1.3.19 | - | -
r_4343: L-Threonine phosphate transport in via proton symport | H+ [extracellular] + O-phospho-L-threonine [extracellular] <=> H+ [cytoplasm] + O-phospho-L-threonine [cytoplasm] | several | - | - | -
r_4344: acid phosphatase / phosphotransferase | H2O + O-phospho-L-threonine => L-threonine + phosphate | cytoplasm | 3.1.3.- | - | -
r_4346: Guanosine transport via proton symport | H+ [extracellular] + guanosine 2'-monophosphate [extracellular] <=> H+ [cytoplasm] + guanosine 2'-monophosphate [cytoplasm] | several | - | - | -
r_4345: alkaline phosphatase | H2O + guanosine 2'-monophosphate => guanosine + phosphate | cytoplasm | 3.1.3.- | - | -
r_4348: Guanosine transport via proton symport(for 3'-GMP) | H+ [extracellular] + 3'-GMP [extracellular] <=> H+ [cytoplasm] + 3'-GMP [cytoplasm] | several | - | - | -
r_4347: Guanosine 3'-phosphate phosphohydrolase | H2O + 3'-GMP => guanosine + phosphate | cytoplasm | 3.1.3.6 | - | -
r_4349: 2-Phosphoglycolate transport in/out via proton symport | H+ [extracellular] + 2-phosphoglycolate [extracellular] <=> H+ [cytoplasm] + 2-phosphoglycolate [cytoplasm] | several | - | - | -
r_4350: 2-phosphoglycolate phosphohydrolase | H2O + 2-phosphoglycolate => phosphate + glycolate | cytoplasm | 3.1.3.18 | - | -
r_4352: cysteamine S-phosphate transport via proton symport | cysteamine S-phosphate [extracellular] <=> cysteamine S-phosphate [cytoplasm] | several | - | - | -
r_4351: alkaline phosphatase | H2O + cysteamine S-phosphate => phosphate + cysteamine | cytoplasm | 3.1.3.- | - | -
r_4353: Cysteamine:oxygen oxidoreductase | oxygen + cysteamine => H+ + hypotaurine | cytoplasm | 1.13.11.19 | - | -
r_4354: hypotaurine:NAD+ oxidoreductase | H2O + NAD + hypotaurine => H+ + NADH + taurine | cytoplasm | 1.8.1.3 | - | -
r_1268: taurine transport | taurine [cytoplasm] <=> taurine [extracellular] | several | - | - | -
r_4480: Cysteamine transport via proton antiport | H+ [extracellular] + cysteamine [extracellular] <=> H+ [cytoplasm] + cysteamine [cytoplasm] | several | - | - | -
r_4358: Uridine 2'-phosphate transport in via proton symport | H+ [extracellular] + uridine 2'-phosphate [extracellular] <=> H+ [cytoplasm] + uridine 2'-phosphate [cytoplasm] | several | - | - | -
r_4357: alkaline phosphatase | H2O + uridine 2'-phosphate => phosphate + uridine | cytoplasm | 3.1.3.- | - | -
r_4360: 3'-UMP transport in via proton symport | H+ [extracellular] + 3'-UMP [extracellular] <=> H+ [cytoplasm] + 3'-UMP [cytoplasm] | several | - | - | -
r_4359: Uridine 3'-monophosphate phosphohydrolase | H2O + 3'-UMP => phosphate + uridine | cytoplasm | 3.1.3.6 | - | -
r_4361: Gly-Met transport via proton symport | H+ [extracellular] + Gly-Met [extracellular] <=> H+ [cytoplasm] + Gly-Met [cytoplasm] | several | - | - | -
r_4423: Gly-Met transport via proton symport | H+ [cytoplasm] + Gly-Met [cytoplasm] <=> H+ [vacuole] + Gly-Met [vacuole] | several | - | - | -
r_4362: dipeptidase | H2O + Gly-Met => L-methionine + L-glycine | vacuole | 3.4.13.18 | - | -
r_4364: N-phosphocreatine transport | H+ [extracellular] + N-phosphocreatine [extracellular] <=> H+ [cytoplasm] + N-phosphocreatine [cytoplasm] | several | - | - | -
r_4363: R07420 | N-phosphocreatine => phosphate + creatinine | cytoplasm | - | - | -
r_4365: creatinine transport | H+ [extracellular] + creatinine [extracellular] <=> H+ [cytoplasm] + creatinine [cytoplasm] | several | - | - | -
r_4367: L-arginine phosphate transport in/out via proton symport | H+ [extracellular] + N(omega)-phospho-L-arginine [extracellular] <=> H+ [cytoplasm] + N(omega)-phospho-L-arginine [cytoplasm] | several | - | - | -
r_4369: Tripolyphosphate transport in via proton symport | H+ [extracellular] + triphosphate [extracellular] <=> H+ [cytoplasm] + triphosphate [cytoplasm] | several | - | - | -
r_4403: Triphosphate phosphohydrolase | H2O + triphosphate => diphosphate + phosphate | cytoplasm | 3.6.1.25 | PPX1 or PPN1 | -
r_4371: Cytidine- 2'- Monophosphate transport in via proton symport | H+ [extracellular] + cytidine 2'-phosphate [extracellular] <=> H+ [cytoplasm] + cytidine 2'-phosphate [cytoplasm] | several | - | - | -
r_4370: alkaline phosphatase | H2O + cytidine 2'-phosphate => cytidine + phosphate | cytoplasm | 3.1.3.- | - | -
r_4373: 2',3'-Cyclic UMP transport in via proton symport | H+ [extracellular] + 2',3'-cyclic UMP [extracellular] <=> H+ [cytoplasm] + 2',3'-cyclic UMP [cytoplasm] | several | - | - | -
r_4372: cyclic phosphodiesterase | H2O + 2',3'-cyclic UMP => H+ + uridine 2'-phosphate | cytoplasm | 3.1.4.37 | - | -
r_4375: 3-Sulfino-L-alanine transport via proton antiport | H+ [extracellular] + 3-sulfino-L-alanine [extracellular] <=> H+ [cytoplasm] + 3-sulfino-L-alanine [cytoplasm] | several | - | - | -
r_4374: 3-Sulfino-L-alanine 4-carboxy-lyase | H2O + 3-sulfino-L-alanine => L-alanine + sulphite | cytoplasm | 3.13.1.- | - | -
r_4377: 3AMP transport via diffusion (extracellular to periplasm) | 3'-AMP [extracellular] <=> 3'-AMP [cytoplasm] | several | - | - | -
r_4376: adenosine 3'-phosphate phosphohydrolase | H2O + 3'-AMP => adenosine + phosphate | cytoplasm | 3.1.3.6 | - | -
r_4379: Palatinose transport in via proton symport | H+ [extracellular] + 6-O-alpha-D-glucopyranosyl-D-fructofuranose [extracellular] <=> H+ [cytoplasm] + 6-O-alpha-D-glucopyranosyl-D-fructofuranose [cytoplasm] | several | - | - | -
r_4378: alpha-glucosidase | H2O + 6-O-alpha-D-glucopyranosyl-D-fructofuranose => D-fructose + D-glucose | cytoplasm | 3.2.1.20 | - | -
r_4381: Acetylcysteine transport via proton symport | H+ [extracellular] + N-acetyl-L-cysteine [extracellular] <=> H+ [cytoplasm] + N-acetyl-L-cysteine [cytoplasm] | several | - | - | -
r_4383: etrathionate transport via diffusion | tetrathionate [extracellular] <=> tetrathionate [cytoplasm] | several | - | - | -
r_4382: thiosulfate:ferricytochrome-c oxidoreductase | 2 ferricytochrome c [mitochondrion] + tetrathionate [cytoplasm] <=> 2 ferrocytochrome c [mitochondrion] + 2 thiosulfate [cytoplasm] | several | 1.8.2.2 | - | -
r_4462: thiosulfate transport | thiosulfate [extracellular] <=> thiosulfate [cytoplasm] | several | - | - | -
r_4385: 5-Dehydro-D-gluconate transport via proton symport | H+ [extracellular] + 5-dehydro-D-gluconate [extracellular] <=> H+ [cytoplasm] + 5-dehydro-D-gluconate [cytoplasm] | several | - | - | -
r_4384: D-Gluconate:NADP+ 5-oxidoreductase | H+ + NADPH + 5-dehydro-D-gluconate => NADP(+) + D-gluconate | cytoplasm | 1.1.1.-, 1.1.1.69 | - | -
r_4232: ATP:D-Gluconate 6-phosphotransferase | ATP + D-gluconate => 6-phospho-D-gluconate + ADP + H+ | cytoplasm | 2.7.1.12 | YDR248C | -
r_4458: 6-Phospho-D-gluconate transport in/out via proton symport | H+ [extracellular] + 6-phospho-D-gluconate [extracellular] <=> 6-phospho-D-gluconate [cytoplasm] + H+ [cytoplasm] | several | - | - | -
r_4566: ATP:D-Gluconate 6-phosphotransferase | 6-phospho-D-gluconate + ADP + H+ => ATP + D-gluconate | cytoplasm | 2.7.1.12 | - | -
r_4567: 6-phosphogluconate phosphatase | 6-phospho-D-gluconate => phosphate + D-gluconate | cytoplasm | 3.1.3.-, 3.1.3.2, 3.1.3.29 | - | -
r_4387: ala-L-asp-L transport via proton symport | H+ [extracellular] + Ala-Asp [extracellular] <=> H+ [cytoplasm] + Ala-Asp [cytoplasm] | several | - | - | -
r_4431: ala-L-asp-L transport via proton symport | H+ [cytoplasm] + Ala-Asp [cytoplasm] <=> H+ [vacuole] + Ala-Asp [vacuole] | several | - | - | -
r_4386: dipeptidase | H2O + Ala-Asp => L-aspartate + L-alanine | vacuole | 3.4.13.18 | - | -
r_1189: L-aspartate transport | H+ [vacuole] + L-aspartate [vacuole] => H+ [cytoplasm] + L-aspartate [cytoplasm] | several | - | AVT6 | -
r_4389: 2',3'-Cyclic CMP transport in via proton symport | H+ [extracellular] + 2',3'-cyclic CMP [extracellular] <=> H+ [cytoplasm] + 2',3'-cyclic CMP [cytoplasm] | several | - | - | -
r_4388: cyclic phosphodiesterase | H2O + 2',3'-cyclic CMP => H+ + cytidine 2'-phosphate | cytoplasm | 3.1.4.37 | - | -
r_4392: alpha-Methyl-D-glucoside transport via proton symport | H+ [extracellular] + methyl alpha-D-glucopyranoside [extracellular] <=> H+ [cytoplasm] + methyl alpha-D-glucopyranoside [cytoplasm] | several | - | - | -
r_4395: D-tagatose uptake via diffusion | D-tagatose [extracellular] <=> D-tagatose [cytoplasm] | several | - | - | -
r_4393: ATP:D-tagatose 6-phosphotransferase | ATP + D-tagatose => ADP + H+ + D-tagatofuranose 6-phosphate | cytoplasm | 2.7.1.101 | - | -
r_4398: Ala-Gln transport via proton symport | H+ [extracellular] + Ala-Gln [extracellular] <=> H+ [cytoplasm] + Ala-Gln [cytoplasm] | several | - | - | -
r_4426: Ala-Gln transport via proton symport | H+ [cytoplasm] + Ala-Gln [cytoplasm] <=> H+ [vacuole] + Ala-Gln [vacuole] | several | - | - | -
r_4414: cytosol nonspecific dipeptidase | H2O + Ala-Gln => L-glutamine + L-alanine | vacuole | 3.4.13.18 | - | -
r_4400: Maltodextrin glucosidase (maltotriose) | H2O + alpha-maltotriose => D-glucose + maltose | extracellular | 3.2.1.20 | - | -
r_4420: alpha-glucosidase | H2O + turanose <=> D-fructose + D-glucose | extracellular | 3.2.1.20 | - | -
r_1227: maltose transport | H+ [extracellular] + maltose [extracellular] => H+ [cytoplasm] + maltose [cytoplasm] | several | - | MAL31 or MPH2 or MAL11 or MPH3 | -
r_4402: Ala-Thr transport via proton symport (extracellular to cytosol) | H+ [extracellular] + Ala-Thr [extracellular] <=> H+ [cytoplasm] + Ala-Thr [cytoplasm] | several | - | - | -
r_4401: Ala-Thr transport via proton symport | H+ [cytoplasm] + Ala-Thr [cytoplasm] <=> H+ [vacuole] + Ala-Thr [vacuole] | several | - | - | -
r_4416: Cytosol non-specific dipeptidase | H2O + Ala-Thr => L-alanine + L-threonine | vacuole | 3.4.13.18 | - | -
r_4404: Gly-Asn transport via proton symport (extracellular to cytosol) | H+ [extracellular] + Gly-Asn [extracellular] <=> H+ [cytoplasm] + Gly-Asn [cytoplasm] | several | - | - | -
r_4479: Gly-Asn transport via proton symport | H+ [cytoplasm] + Gly-Asn [cytoplasm] <=> H+ [vacuole] + Gly-Asn [vacuole] | several | - | - | -
r_4417: Cytosol non-specific dipeptidase | H2O + Gly-Asn => L-asparagine + L-glycine | vacuole | 3.4.13.18 | - | -
r_4405: glycerol 1-phosphate transport | glycerol 1-phosphate [extracellular] <=> glycerol 1-phosphate [cytoplasm] | several | - | - | -
r_4435: glycerol-1-phosphate phosphohydrolase | H2O + glycerol 1-phosphate => glycerol + phosphate | cytoplasm | - | GPP1 or GPP2 | -
r_4406: D-O-Phosphoserine transport in/out via proton symport | H+ [extracellular] + O-phosphonatooxy-D-serine(2-) [extracellular] <=> H+ [cytoplasm] + O-phosphonatooxy-D-serine(2-) [cytoplasm] | several | - | - | -
r_4407: D-O-Phosphoserine phosphohydrolase | H2O + O-phosphonatooxy-D-serine(2-) <=> phosphate + D-Serine | cytoplasm | 3.1.3.3 | - | -
r_4408: L-alanyl-L-glutamate transport in via proton symport | H+ [extracellular] + Ala-Glu [extracellular] <=> H+ [cytoplasm] + Ala-Glu [cytoplasm] | several | - | - | -
r_4399: L-alanyl-L-glutamate transport in via proton symport | H+ [cytoplasm] + Ala-Glu [cytoplasm] <=> H+ [vacuole] + Ala-Glu [vacuole] | several | - | - | -
r_4409: L-alanyl-gamma-L-glutamate peptidase | H2O + Ala-Glu => L-glutamate + L-alanine | vacuole | 3.4.13.18 | - | -
r_1195: L-glutamate transport | H+ [vacuole] + L-glutamate [vacuole] => H+ [cytoplasm] + L-glutamate [cytoplasm] | several | - | AVT6 | -
r_4419: L-Cysteate transport via proton symport | H+ [extracellular] + L-cysteate [extracellular] <=> H+ [cytoplasm] + L-cysteate [cytoplasm] | several | - | - | -
r_4411: L-cysteate bisulfite-lyase (deaminating) | H2O + L-cysteate => ammonium + pyruvate + sulphite | cytoplasm | 4.4.1.25 | - | -
r_4421: 2-Hydroxyethanesulfonate transport via proton symport | H+ [extracellular] + 2-hydroxyethane-1-sulfonate [extracellular] <=> H+ [cytoplasm] + 2-hydroxyethane-1-sulfonate [cytoplasm] | several | - | - | -
r_4422: 3-Oxalomalate transport via proton symport | H+ [extracellular] + 3-oxalomalate(3-) [extracellular] <=> H+ [cytoplasm] + 3-oxalomalate(3-) [cytoplasm] | several | - | - | -
r_4424: Gly-Gln transport via proton symport | H+ [extracellular] + Gly-Gln [extracellular] <=> H+ [cytoplasm] + Gly-Gln [cytoplasm] | several | - | - | -
r_4425: Gly-Gln transport via proton symport | H+ [cytoplasm] + Gly-Gln [cytoplasm] <=> H+ [vacuole] + Gly-Gln [vacuole] | several | - | - | -
r_4418: Cytosol non-specific dipeptidase | H2O + Gly-Gln => L-glutamine + L-glycine | vacuole | 3.4.13.18 | - | -
r_4427: N-Acetylmethionine transport via proton symport | H+ [extracellular] + N(alpha)-acetyl-L-methionine [extracellular] <=> H+ [cytoplasm] + N(alpha)-acetyl-L-methionine [cytoplasm] | several | - | - | -
r_4428: Phosphotyrosine transport via proton symport | H+ [extracellular] + O(4)-phospho-L-tyrosine [extracellular] <=> H+ [cytoplasm] + O(4)-phospho-L-tyrosine [cytoplasm] | several | - | - | -
r_4368: acid phosphatase / phosphotransferase | H2O + O(4)-phospho-L-tyrosine => L-tyrosine + phosphate | cytoplasm | - | - | -
r_4429: Ala-His transport via proton symport | H+ [extracellular] + Ala-His [extracellular] <=> H+ [cytoplasm] + Ala-His [cytoplasm] | several | - | - | -
r_4430: Ala-His transport via proton symport | H+ [cytoplasm] + Ala-His [cytoplasm] <=> H+ [vacuole] + Ala-His [vacuole] | several | - | - | -
r_4415: Cytosol non-specific dipeptidase | H2O + Ala-His => L-histidine + L-alanine | vacuole | 3.4.13.18 | - | -
r_4433: thymidine 3-monophosphate transport | thymidine 3'-monophosphate [extracellular] <=> thymidine 3'-monophosphate [cytoplasm] | several | - | - | -
r_4413: deoxynucleotide 3'-phosphatase | H2O + thymidine 3'-monophosphate => phosphate + thymidine | cytoplasm | 3.1.3.34 | - | -
r_4434: thymidine 5-monophosphate transport | thymidine 5'-monophosphate [extracellular] <=> thymidine 5'-monophosphate [cytoplasm] | several | - | - | -
r_4436: nucleotide-specific phosphatase (thymidine 5'-monophosphate) | H2O + thymidine 5'-monophosphate => phosphate + thymidine | cytoplasm | - | - | -
r_4437: Gly-Glu transport via proton symport (extracellular to cytosol) | H+ [extracellular] + Gly-Glu [extracellular] <=> H+ [cytoplasm] + Gly-Glu [cytoplasm] | several | - | - | -
r_4438: Gly-Glu transport via proton symport (cytosol to vacuole) | H+ [cytoplasm] + Gly-Glu [cytoplasm] <=> H+ [vacuole] + Gly-Glu [vacuole] | several | - | - | -
r_4439: cytosol nonspecific dipeptidase | H2O + Gly-Glu => L-glutamate + L-glycine | vacuole | 3.4.13.18 | - | -
r_4443: 23cGMP transport via diffusion (extracellular to periplasm) | 2',3'-cyclic GMP [extracellular] <=> 2',3'-cyclic GMP [cytoplasm] | several | - | - | -
r_4412: cyclic phosphodiesterase | H2O + 2',3'-cyclic GMP => H+ + guanosine 2'-monophosphate | cytoplasm | 3.1.4.37 | - | -
r_4444: D-Glycerate 2-phosphate transport in/out via proton symport | H+ [extracellular] + 2-phospho-D-glyceric acid [extracellular] <=> 2-phospho-D-glyceric acid [cytoplasm] + H+ [cytoplasm] | several | - | - | -
r_4445: 3-Phospho-D-glycerate transport in/out via proton symport | H+ [extracellular] + 3-phosphonato-D-glycerate(3-) [extracellular] <=> 3-phosphonato-D-glycerate(3-) [cytoplasm] + H+ [cytoplasm] | several | - | - | -
r_4446: D-glucose 1-phosphate transport via diffusion | D-glucose 1-phosphate [extracellular] <=> D-glucose 1-phosphate [cytoplasm] | several | - | - | -
r_4447: carbamoyl phosphate nuclear transport via diffusion | carbamoyl phosphate [extracellular] <=> carbamoyl phosphate [cytoplasm] | several | - | - | -
r_4448: Met-Ala transport via proton symport (extracellular to cytosol) | H+ [extracellular] + Met-Ala [extracellular] <=> H+ [cytoplasm] + Met-Ala [cytoplasm] | several | - | - | -
r_4449: Met-Ala transport via proton symport (cytosol to vacuole) | H+ [cytoplasm] + Met-Ala [cytoplasm] <=> H+ [vacuole] + Met-Ala [vacuole] | several | - | - | -
r_4450: O-Phospho-L-serine transport in via proton symport | H+ [extracellular] + 3-phospho-serine [extracellular] <=> 3-phospho-serine [cytoplasm] + H+ [cytoplasm] | several | - | - | -
r_4456: Mannose 6-phosphate transport via diffusion (extracellular to periplasm) | D-mannose 6-phosphate [extracellular] <=> D-mannose 6-phosphate [cytoplasm] | several | - | - | -
r_4457: O-Phosphoryl-Ethanolamine transport in via proton symport | H+ [extracellular] + O-phosphoethanolamine [extracellular] <=> H+ [cytoplasm] + O-phosphoethanolamine [cytoplasm] | several | - | - | -
r_4459: MAN1P transport in/out via proton symport | H+ [extracellular] + D-mannose 1-phosphate [extracellular] <=> D-mannose 1-phosphate [cytoplasm] + H+ [cytoplasm] | several | - | - | -
r_4460: Pyrophosphate transport in via proton symport | 2 H+ [extracellular] + diphosphate [extracellular] <=> diphosphate [cytoplasm] + 2 H+ [cytoplasm] | several | - | - | -
r_4461: Choline phosphate intracellular transport | choline phosphate [extracellular] <=> choline phosphate [cytoplasm] | several | - | - | -
r_4463: AMP transport in/out via proton symport | H+ [extracellular] + AMP [extracellular] <=> AMP [cytoplasm] + H+ [cytoplasm] | several | - | - | -
r_4464: 23cAMP transport via diffusion (extracellular to periplasm) | 2',3'-cyclic AMP [extracellular] <=> 2',3'-cyclic AMP [cytoplasm] | several | - | - | -
r_0155: ADP-ribose 2,3-cyclic phosphodiesterase | 2',3'-cyclic AMP + H+ + H2O => adenosine 2'-phosphate | cytoplasm | 3.1.4.37 | CPD1 | -
r_4465: Adenosine- 2'-Monophosphate transport in via proton symport | H+ [extracellular] + adenosine 2'-phosphate [extracellular] <=> adenosine 2'-phosphate [cytoplasm] + H+ [cytoplasm] | several | - | - | -
r_4495: alkaline phosphatase | adenosine 2'-phosphate + H2O => adenosine + phosphate | cytoplasm | 3.1.3.- | - | -
r_4466: CMP transport in/out via proton symport | H+ [extracellular] + CMP [extracellular] <=> CMP [cytoplasm] + H+ [cytoplasm] | several | - | - | -
r_4467: D-glucosamine transport via diffusion (extracellular to periplasm) | D-Glucosamine [extracellular] <=> D-Glucosamine [cytoplasm] | several | - | - | -
r_4286: ATP:D-glucosamine 6-phosphotransferase | ATP + D-Glucosamine => ADP + alpha-D-glucosamine 6-phosphate + H+ | cytoplasm | 2.7.1.1 | NGK1 | -
r_4468: 2-deoxy-D-ribose transport | 2-deoxy-D-ribose [extracellular] <=> 2-deoxy-D-ribose [cytoplasm] | several | - | - | -
r_4469: L-Citrulline transport in via proton symport | H+ [extracellular] + L-citrulline [extracellular] <=> H+ [cytoplasm] + L-citrulline [cytoplasm] | several | - | - | -
r_4470: Dihydroxyacetone transport via facilitated diffusion | glycerone [extracellular] <=> glycerone [cytoplasm] | several | - | - | -
r_4471: Ala-Leu transport via proton symport (extracellular to cytosol) | H+ [extracellular] + Ala-Leu [extracellular] <=> H+ [cytoplasm] + Ala-Leu [cytoplasm] | several | - | - | -
r_4472: Ala-Leu transport via proton symport (cytosol to vacuole) | H+ [cytoplasm] + Ala-Leu [cytoplasm] <=> H+ [vacuole] + Ala-Leu [vacuole] | several | - | - | -
r_4473: L-alanylglycine transport via proton antiport | H+ [extracellular] + Ala-Gly [extracellular] <=> H+ [cytoplasm] + Ala-Gly [cytoplasm] | several | - | - | -
r_4474: L-alanylglycine transport via proton antiport | H+ [cytoplasm] + Ala-Gly [cytoplasm] <=> H+ [vacuole] + Ala-Gly [vacuole] | several | - | - | -
r_4475: N-acetyl-L-glutamate transport | N-acetyl-L-glutamate [extracellular] <=> N-acetyl-L-glutamate [cytoplasm] | several | - | - | -
r_4476: N-acetyl-L-glutamate transport | N-acetyl-L-glutamate [cytoplasm] <=> N-acetyl-L-glutamate [mitochondrion] | several | - | - | -
r_4477: Lipoamide transport via proton symport | H+ [extracellular] + lipoamide [extracellular] <=> H+ [cytoplasm] + lipoamide [cytoplasm] | several | - | - | -
r_4481: Hydrogen sulfide oxidation | hydrogen sulfide + 2 oxygen => H+ + sulphate | cytoplasm | - | - | -
r_4485: 4-Hydroxyphenylpyruvate:oxygen oxidoreductase (hydroxylating,decarboxylating) | 3-(4-hydroxyphenyl)pyruvate + oxygen => CO2 + homogentisate | cytoplasm | 1.13.11.27 | - | -
r_4486: Homogentisate:oxygen 1,2-oxidoreductase (decyclizing) | oxygen + homogentisate => H+ + 4-maleylacetoacetate | cytoplasm | 1.13.11.5 | - | -
r_4487: 4-Maleylacetoacetate cis-trans-isomerase | 4-maleylacetoacetate => 4-fumarylacetoacetate | cytoplasm | 5.2.1.2 | - | -
r_4488: 4-fumarylacetoacetate fumarylhydrolase | H2O + 4-fumarylacetoacetate => fumarate + H+ + acetoacetate | cytoplasm | 3.7.1.2 | - | -
r_4396: Acetoacetate:CoA ligase (AMP-forming) | ATP + CoA + acetoacetate => acetoacetyl-CoA + AMP + diphosphate | cytoplasm | 6.2.1.16 | - | -
r_4493: Acetoacetate transport via diffusion | acetoacetate [extracellular] <=> acetoacetate [cytoplasm] | several | - | - | -
r_4577: Dihydroxy-acid dehydratase, mitochondrial | 3-methyl-2-oxobutanoate => 3-hydroxy-3-methyl-2-oxobutanoate | cytoplasm | - | - | -
r_4578: Ketol-acid reductoisomerase, mitochondrial | NADPH + 2-acetyllactic acid => H+ + NADP(+) + 3-hydroxy-3-methyl-2-oxobutanoate | cytoplasm | - | - | -
r_4585: a-galactosidase (stachyose) | H2O + stachyose => D-galactose + raffinose | cytoplasm | 3.2.1.22 | - | -
r_4169: Probable metabolite transport protein YBR241C | D-galactose [cytoplasm] <=> D-galactose [vacuole] | several | - | VVS1 or VPS73 | -
r_4586: stachyose synthase | sucrose + stachyose => 2 raffinose | cytoplasm | 2.4.1.- | - | -
r_4587: Ca(2+) transport | H+ [extracellular] + Ca(2+) [extracellular] <=> H+ [cytoplasm] + Ca(2+) [cytoplasm] | several | - | SMF1 | -
r_4237: Calcium-transporting ATPase 2 (EC 3.6.3.8) (Vacuolar Ca(2+)-ATPase) | H2O [vacuole] + Ca(2+) [cytoplasm] + ATP [vacuole] => H+ [vacuole] + phosphate [vacuole] + Ca(2+) [vacuole] + ADP [vacuole] | several | 3.6.3.8 | PMC1 | -
r_4238: Calcium-transporting ATPase 2 (EC 3.6.3.8) (Golgi Ca(2+)-ATPase) | H2O [Golgi] + Ca(2+) [cytoplasm] + ATP [Golgi] => H+ [Golgi] + phosphate [Golgi] + Ca(2+) [Golgi] + ADP [Golgi] | several | 3.6.3.8 | PMR1 | -
r_4589: Cu2(+) transport | H+ [extracellular] + Cu2(+) [extracellular] <=> H+ [cytoplasm] + Cu2(+) [cytoplasm] | several | - | SMF1 | -
r_4334: Copper-transporting ATPase (EC 3.6.3.54) (Cu(2+)-ATPase) | ATP [cytoplasm] + H2O [cytoplasm] + Cu2(+) [cytoplasm] => ADP [cytoplasm] + H+ [cytoplasm] + phosphate [cytoplasm] + Cu2(+) [Golgi] | several | 3.6.3.54 | CCC2 | -
r_4590: Mn(2+) transport | H+ [extracellular] + Mn(2+) [extracellular] <=> H+ [cytoplasm] + Mn(2+) [cytoplasm] | several | - | HIP1 | -
r_4181: Manganese-transporting ATPase 1 (EC 3.6.3.-) | ATP [cytoplasm] + H2O [cytoplasm] + Mn(2+) [cytoplasm] <=> ADP [cytoplasm] + H+ [cytoplasm] + phosphate [cytoplasm] + Mn(2+) [endoplasmic reticulum] | several | 3.6.3.- | SPF1 | -
r_4591: Zn(2+) transport | H+ [extracellular] + Zn(2+) [extracellular] <=> H+ [cytoplasm] + Zn(2+) [cytoplasm] | several | - | ZRT1 or ZRT2 | -
r_4194: Zinc transporter YKE4 | Zn(2+) [cytoplasm] <=> Zn(2+) [endoplasmic reticulum] | several | - | YKE4 | -
r_4592: Mg(2+) transport | H+ [extracellular] + Mg(2+) [extracellular] <=> H+ [cytoplasm] + Mg(2+) [cytoplasm] | several | - | GR191W or ALR1 | -
r_4327: Magnesium transporter MRS2, mitochondrial (RNA-splicing protein MRS2) | Mg(2+) [cytoplasm] <=> Mg(2+) [mitochondrion] | several | - | MRS2 or MFM1 | -
r_0331: deoxyhypusine synthase, cytosolic/mitochondrial | H2O [cytoplasm] + spermidine [cytoplasm] + ubiquinone-6 [mitochondrion] => 4-aminobutanal [cytoplasm] + trimethylenediamine [cytoplasm] + ubiquinol-6 [mitochondrion] | several | 2.5.1.46 | DYS1 | -
r_1607: 4-aminobutanal transport | 4-aminobutanal [cytoplasm] <=> 4-aminobutanal [mitochondrion] | several | - | - | -
r_4293: 4-aminobutanal:NAD+ 1-oxidoreductase; 4-aminobutyraldehyde:NAD+ oxidoreductase | 4-aminobutanal + H2O + NAD => gamma-aminobutyrate + 2 H+ + NADH | cytoplasm | 1.2.1.3 | HFD1 | -
r_1250: putrescine excretion | putrescine [cytoplasm] => putrescine [extracellular] | several | - | TPO5 | - Closed in the default model.
r_1251: putrescine transport | H+ [cytoplasm] + putrescine [extracellular] <=> H+ [extracellular] + putrescine [cytoplasm] | several | - | TPO1 or TPO4 | -
r_1252: putrescine transport | H+ [vacuole] + putrescine [cytoplasm] <=> H+ [cytoplasm] + putrescine [vacuole] | several | - | TPO1 or TPO4 | -
r_1259: spermidine excretion | spermidine [cytoplasm] => spermidine [extracellular] | several | - | TPO5 | - Closed in the default model.
r_1260: spermidine transport | H+ [cytoplasm] + spermidine [extracellular] <=> H+ [extracellular] + spermidine [cytoplasm] | several | - | AGP2 or DUR3 or GAP1 or TPO1 or TPO4 or SAM3 | -
r_1261: spermidine transport | H+ [vacuole] + spermidine [cytoplasm] <=> H+ [cytoplasm] + spermidine [vacuole] | several | - | TPO1 or TPO4 | -
r_2026: pyridoxamine kinase | ATP + pyridoxamine => ADP + H+ + pyridoxamine 5'-phosphate | cytoplasm | - | - | -
r_2027: pyridoxamine phosphatase | H2O + pyridoxamine 5'-phosphate => phosphate + pyridoxamine | cytoplasm | - | - | -
r_4583: palmitoyl-CoA hydrolase | H2O + trans-2,cis-9-octadecadienoyl-CoA => CoA + H+ + (9Z,12Z)-octadecadienoate | cytoplasm | 3.1.2.-, 3.1.2.2 | - | -
r_4584: long-chain-fatty-acid---CoA ligase | ATP + CoA + (9Z,12Z)-octadecadienoate => AMP + diphosphate + trans-2,cis-9-octadecadienoyl-CoA | cytoplasm | 6.2.1.3 | - | -